Streptomycin biosynthesis in Lactiplantibacillus plantarum
Subsystem of Lactobacillus plantarum strain Nizo2776 (Tjmoutinho/Lactobacillus), a genome-scale metabolic model of Lactiplantibacillus plantarum. It holds 3 reactions and 4 genes.
The model file names no subsystems; reactions are grouped by the subsystem or pathway that their identifiers have in BiGG, VMH, KEGG or MetaCyc, so a group may be only a fragment of its pathway.

1. 1D-myo-Inositol 3-phosphate phosphohydrolase, EC 3.1.3.25
   H2O + Inositol 3-phosphate -> Phosphate + L-Inositol  (cytosol)
   Genes: 1590_._210_._peg_._2826

2. ATP:streptomycin 6-phosphotransferase, EC 2.7.1.72
   ATP + Streptomycin <-> ADP + Streptomycin 6-phosphate  (cytosol)
   Genes: 1590_._210_._peg_._2052 or 1590_._210_._peg_._724

3. ATP:D-glucose 6-phosphotransferase, EC 2.7.1.1, 2.7.1.2
   ATP + D-Glucose <-> ADP + H+ + D-glucose-6-phosphate  (cytosol)
   Genes: 1590_._210_._peg_._24